AGORA2 Escherichia coli DEC6B: Phenylalanine metabolism
Organism: Escherichia coli DEC6B
34 reactions and 39 genes.

reaction | equation | compartment | EC | gene rule | PMID
3-hydroxycinnamate hydroxylase | 3-hydroxycinnamic acid + H+ + NADH + O2 => 2,3-dihydroxicinnamic acid + H2O + NAD+ | cytosol | 1.14.13.- | ECDEC6B_RS21275 | -
2,3-dihydroxycinnamate 1,2-dioxygenase | 2,3-dihydroxicinnamic acid + O2 => H+ + 2-hydroxy-6-ketononatrienedioate | cytosol | 1.13.11.16 | ECDEC6B_RS21270 | -
2-hydroxy-6-ketononotrienedioate hydrolase | H2O + 2-hydroxy-6-ketononatrienedioate => Fumarate + H+ + 2-Oxopent-4-enoate | cytosol | 3.7.1.14 | ECDEC6B_RS21265 | -
2-oxopent-4-enoate hydratase | H2O + 2-Oxopent-4-enoate => 4-Hydroxy-2-oxopentanoate | cytosol | 4.2.1.80 | ECDEC6B_RS21260 or WP_000160710.1 | -
4-hydroxy-2-oxopentanoate aldolase | 4-Hydroxy-2-oxopentanoate => Acetaldehyde + Pyruvate | cytosol | 4.1.3.39 | (ECDEC6B_RS21250 or WP_001420876.1) or (WP_001420876.1 or ECDEC6B_RS21250) | -
3-(3-hydroxy-phenyl)propionate hydroxylase | 3-(3-hydroxy-phenyl)propionate + H+ + NADH + O2 => 3-(2,3-Dihydroxyphenyl)propanoate + H2O + NAD+ | cytosol | 1.14.13.- | ECDEC6B_RS21275 | -
2,3-dihydroxypheylpropionate 1,2-dioxygenase | 3-(2,3-Dihydroxyphenyl)propanoate + O2 => H+ + 2-Hydroxy-6-oxonona-2,4-diene-1,9-dioate | cytosol | 1.13.11.16 | ECDEC6B_RS21270 | -
2-hydroxy-6-ketonona-2,4-dienedioic acid hydrolase | H2O + 2-Hydroxy-6-oxonona-2,4-diene-1,9-dioate => H+ + 2-Oxopent-4-enoate + Succinate | cytosol | 3.7.1.- | ECDEC6B_RS21265 | -
Cinnamate dioxygenase | trans-Cinnamate + H+ + NADH + O2 => cis-3-(3-carboxyethenyl)-3,5-cyclohexadiene-1,2-diol + NAD+ | cytosol | 1.14.12.19, 1.14.12.- | ECDEC6B_RS09045 or ECDEC6B_RS09040 | -
2,3-dihydroxycinnamate dehydrogenase | cis-3-(3-carboxyethenyl)-3,5-cyclohexadiene-1,2-diol + NAD+ => 2,3-dihydroxicinnamic acid + H+ + NADH | cytosol | 1.3.1.87 | ECDEC6B_RS09030 | -
3-deoxy-D-arabino-heptulosonate 7-phosphate synthetase | D-Erythrose 4-phosphate + H2O + Phosphoenolpyruvate => 2-Dehydro-3-deoxy-D-arabino-heptonate 7-phosphate + phosphate | cytosol | 4.1.2.15 | unknown gene and (ECDEC6B_RS15005 or ECDEC6B_RS13740 or ECDEC6B_RS08415) and unknown gene | -
3-dehydroquinate synthase | 2-Dehydro-3-deoxy-D-arabino-heptonate 7-phosphate => 3-Dehydroquinate + phosphate | cytosol | 4.2.3.4 | WP_000439848.1 or ECDEC6B_RS05055 | -
3-dehydroquinate dehydratase, irreversible | 3-Dehydroquinate => 3-Dehydroshikimate + H2O | cytosol | 4.2.1.10 | ECDEC6B_RS13805 | -
shikimate dehydrogenase | 3-Dehydroshikimate + H+ + NADPH <=> NADP+ + Shikimate | cytosol | 1.1.1.25 | ECDEC6B_RS05575 or ECDEC6B_RS13810 or WP_000451243.1 or WP_000383469.1 | -
shikimate:NAD+ 3-oxidoreductase | NAD+ + Shikimate <=> 3-Dehydroshikimate + H+ + NADH | cytosol | - | WP_000383469.1 | -
shikimate kinase | ATP + Shikimate => ADP + H+ + Shikimate 5-phosphate | cytosol | 2.7.1.71 | 868161.3.4265_1.peg | -
3-phosphoshikimate 1-carboxyvinyltransferase | Phosphoenolpyruvate + Shikimate 5-phosphate <=> 5-O-(1-Carboxyvinyl)-3-phosphoshikimate + phosphate | cytosol | 2.5.1.19 | 868161.3.1072_6.peg | -
chorismate synthase | 5-O-(1-Carboxyvinyl)-3-phosphoshikimate => chorismate + phosphate | cytosol | 4.2.3.5 | 868161.3.3203.peg | -
chorismate mutase | chorismate => Prephenate | cytosol | 5.4.99.5 | 868161.3.3498_10_13.peg or 868161.3.3499_10_23.peg or 868161.3.594_10.peg | -
L-arogenate aminotransferase | L-Arogenate + 2-Oxoglutarate <=> L-glutamate + Prephenate | cytosol | - | WP_001301395.1 or ECDEC6B_RS06180 | -
Phenylalanine Transaminase | 2-Oxoglutarate + L-phenylalanine <=> L-glutamate + keto-phenylpyruvate | cytosol | 2.6.1.1, 2.6.1.42, 2.6.1.5, 2.6.1.57, 2.6.1.58, 2.6.1.9 | 868161.3.1092_21.peg or 868161.3.1883_21.peg or 868161.3.2859_20.peg or 868161.3.4993_16.peg | -
Phenylpyruvate:Oxygen Oxidoreductase (Hydroxylating, Decarboxylating) | O2 + keto-phenylpyruvate => 2-Hydroxyphenylacetate + CO2 | cytosol | 1.13.11.27 | ECDEC6B_RS01015 or ECDEC6B_RS01015 | -
L-arogenate:2-oxoglutarate aminotransferase | L-Arogenate + Oxaloacetate <=> L-aspartate + Prephenate | cytosol | 2.6.1.57 | 868161.3.1092_21.peg or 868161.3.1883_21.peg or 868161.3.2859_20.peg or 868161.3.4993_16.peg | -
prephenate dehydratase | H+ + Prephenate => CO2 + H2O + keto-phenylpyruvate | cytosol | 4.2.1.51 | 868161.3.3498_10_13.peg | -
L-quinate:NADP+ 3-oxidoreductase | NADP+ + Quinate <=> 3-Dehydroquinate + H+ + NADPH | cytosol | - | WP_000383469.1 | -
Quinate:NAD+ 5-oxidoreductase | NAD+ + Quinate <=> 3-Dehydroquinate + H+ + NADH | cytosol | - | WP_000383469.1 | -
Melilotate 3-monooxygenase | H+ + Melilotate + NADH + O2 => 3-(2,3-Dihydroxyphenyl)propanoate + H2O + NAD+ | cytosol | 1.14.13.4 | ECDEC6B_RS21275 | -
L-Phenylalanine Carboxy-Lyase | H+ + L-phenylalanine => CO2 + 2-phenylethanamine | cytosol | 4.1.1.28, 4.1.1.53 | WP_001005586.1 or ECDEC6B_RS02265 | -
Phenylpropanoate Dioxygenase | H+ + NADH + O2 + Phenylpropanoate => cis-3-(3-carboxyethyl)-3,5-cyclohexadiene-1,2-diol + NAD+ | cytosol | 1.14.12.19 | ECDEC6B_RS09045 or ECDEC6B_RS09040 or (ECDEC6B_RS09025 and ECDEC6B_RS09035) | -
2,3-dihydroxyphenylpropionate dehydrogenase | cis-3-(3-carboxyethyl)-3,5-cyclohexadiene-1,2-diol + NAD+ => 3-(2,3-Dihydroxyphenyl)propanoate + H+ + NADH | cytosol | 1.3.1.87 | ECDEC6B_RS09030 | -
Phenylacetaldehyde:NAD+ Oxidoreductase Phenylalanine Metabolism Styrene Degradation | H2O + NAD+ + phenylacetaldehyde => 2 H+ + NADH + phenylacetate | cytosol | 1.2.1.5 | ECDEC6B_RS15505 | -
Phenylacetate Coenzyme A Ligase | ATP + CoA + phenylacetate => AMP + phenylacetyl-CoA(4-) + Diphosphate | cytosol | 6.2.1.30 | ECDEC6B_RS0124695 | -
predicted multicomponent oxygenase/reductase subunit for phenylacetic acid degradation | H2O + O2 + phenylacetyl-CoA(4-) => cis-dihydrodiol derivative of phenylacetyl-CoA | cytosol | 1.14.13.149 | - | -
Beta-ketoadipyl-CoA thiolase | CoA + cis-dihydrodiol derivative of phenylacetyl-CoA + H2O => Acetyl-CoA + 3-hydroxyadipyl-CoA | cytosol | 2.3.1.16 | - | -